Transport, extracellular in Pseudomonas putida KT2440
Subsystem of EMBL GEMs Pseudomonas putida KT2440, a genome-scale metabolic model of Pseudomonas putida KT2440. It holds 47 reactions and 35 genes.
The model file names no subsystems; reactions are grouped by the subsystem or pathway that their identifiers have in BiGG, VMH, KEGG or MetaCyc, so a group may be only a fragment of its pathway.

1. 4 aminobutyrate reversible transport in via proton symport
   4-Aminobutanoate [extracellular space] + H+ [extracellular space] <-> 4-Aminobutanoate [cytosol] + H+ [cytosol]
   Genes: NP_745055.1 or NP_746521.1

2. Acetoacetate transport via proton symport
   Acetoacetate [extracellular space] + H+ [extracellular space] <-> Acetoacetate [cytosol] + H+ [cytosol]
   Genes: NP_745268.1

3. Acetaldehyde reversible transport
   Acetaldehyde [extracellular space] <-> Acetaldehyde [cytosol]
   Genes: none (spontaneous)

4. Adenine transport in via proton symport
   Adenine [extracellular space] + H+ [extracellular space] -> Adenine [cytosol] + H+ [cytosol]
   Genes: NP_742870.1 or NP_746122.1

5. 2 oxoglutarate reversible transport via symport
   2-Oxoglutarate [extracellular space] + H+ [extracellular space] <-> 2-Oxoglutarate [cytosol] + H+ [cytosol]
   Genes: NP_746572.1

6. L alanine reversible transport via proton symport
   L-Alanine [extracellular space] + H+ [extracellular space] <-> L-Alanine [cytosol] + H+ [cytosol]
   Genes: NP_742661.1 or NP_746945.1

7. L arganine reversible transport via proton symport
   L-Arginine [extracellular space] + H+ [extracellular space] -> L-Arginine [cytosol] + H+ [cytosol]
   Genes: NP_745859.1

8. ARGtiDF
   L-Arginine [extracellular space] <-> L-Arginine [cytosol]
   Genes: NP_743419.1

9. Aspartate transport via proton symport (2 H)
   L-Aspartate [extracellular space] + 2 H+ [extracellular space] -> L-Aspartate [cytosol] + 2 H+ [cytosol]
   Genes: NP_744206.2

10. Butyrate transport via proton symport, reversible
   Butyrate (n-C4:0) [extracellular space] + H+ [extracellular space] <-> Butyrate (n-C4:0) [cytosol] + H+ [cytosol]
   Genes: NP_745268.1

11. Benzoate transport (diffusion)
   Benzoate [extracellular space] <-> Benzoate [cytosol]
   Genes: none (spontaneous)

12. Lysine/Cadaverine antiporter
   1,5-Diaminopentane [cytosol] + H+ [extracellular space] + L-Lysine [extracellular space] -> H+ [cytosol] + L-Lysine [cytosol] + 1,5-Diaminopentane [extracellular space]

13. LYStiDF
   L-Lysine [extracellular space] <-> L-Lysine [cytosol]
   Genes: NP_743419.1

14. Choline transport via proton symport
   Choline [extracellular space] + H+ [extracellular space] <-> Choline [cytosol] + H+ [cytosol]
   Genes: NP_746087.1

15. CO2 transporter via diffusion
   CO2 [extracellular space] <-> CO2 [cytosol]
   Genes: none (spontaneous)

16. Deoxyadenosine transport in via proton symport
   Deoxyadenosine [extracellular space] + H+ [extracellular space] -> Deoxyadenosine [cytosol] + H+ [cytosol]
   Genes: NP_745777.1

17. Fumarate transport via proton symport (2 H)
   Fumarate [extracellular space] + 2 H+ [extracellular space] -> Fumarate [cytosol] + 2 H+ [cytosol]
   Genes: NP_744206.2

18. Glycine reversible transport via proton symport
   Glycine [extracellular space] + H+ [extracellular space] <-> Glycine [cytosol] + H+ [cytosol]
   Genes: NP_742661.1 or NP_746945.1

19. Guanosine transport in via proton symport
   Guanosine [extracellular space] + H+ [extracellular space] -> Guanosine [cytosol] + H+ [cytosol]
   Genes: NP_745777.1

20. Guanine reversible transport via proton symport
   Guanine [extracellular space] + H+ [extracellular space] -> Guanine [cytosol] + H+ [cytosol]
   Genes: NP_742870.1 or NP_746122.1

21. H2O transport via diffusion
   H2O [extracellular space] <-> H2O [cytosol]
   Genes: NP_746398.1 (can also be spontaneous)

22. H2St
   Hydrogen sulfide [extracellular space] <-> Hydrogen sulfide [cytosol]
   Genes: none (spontaneous)

23. Potassium reversible transport  via proton symport
   H+ [extracellular space] + Potassium [extracellular space] -> H+ [cytosol] + Potassium [cytosol]
   Genes: NP_744078.1 or NP_746617.1 or NP_747456.1

24. Lactose transport via proton symport
   H+ [extracellular space] + Lactose [extracellular space] <-> H+ [cytosol] + Lactose [cytosol]

25. L lactate reversible transport via proton symport
   H+ [extracellular space] + L-Lactate [extracellular space] <-> H+ [cytosol] + L-Lactate [cytosol]
   Genes: NP_746687.1

26. Malate transport via proton symport (2 H)
   2 H+ [extracellular space] + L-Malate [extracellular space] -> 2 H+ [cytosol] + L-Malate [cytosol]
   Genes: NP_744206.2

27. Sodium proton antiporter  HNA is 11
   Sodium [cytosol] + H+ [extracellular space] -> H+ [cytosol] + Sodium [extracellular space]
   Genes: NP_743744.1 or NP_744375.1 or NP_744376.1 or NP_744377.1 or NP_744379.1 or NP_746088.1 or NP_747167.3

28. Sodium proton antiporter (H:NA is 1.5)
   2 Sodium [cytosol] + 3 H+ [extracellular space] -> 3 H+ [cytosol] + 2 Sodium [extracellular space]
   Genes: NP_745693.1

29. Ammonia reversible transport
   Ammonium [extracellular space] <-> Ammonium [cytosol]
   Genes: none (spontaneous)

30. NMN permease
   NMN [extracellular space] -> NMN [cytosol]
   Genes: NP_745004.1

31. NO transport (diffusion)
   Nitric oxide [extracellular space] <-> Nitric oxide [cytosol]

32. O2 transport  diffusion
   O2 [extracellular space] <-> O2 [cytosol]
   Genes: none (spontaneous)

33. Ornithine transport via diffusion
   Ornithine [extracellular space] <-> Ornithine [cytosol]
   Genes: NP_743419.1

34. Phosphate reversible transport via symport
   H+ [extracellular space] + Phosphate [extracellular space] <-> H+ [cytosol] + Phosphate [cytosol]
   Genes: NP_743532.1

35. Pantothenate sodium symporter
   Sodium [extracellular space] + (R)-Pantothenate [extracellular space] <-> Sodium [cytosol] + (R)-Pantothenate [cytosol]
   Genes: NP_746634.1

36. L proline reversible transport via proton symport
   H+ [extracellular space] + L-Proline [extracellular space] <-> H+ [cytosol] + L-Proline [cytosol]
   Genes: NP_743220.1 or NP_746546.1 or NP_746634.1

37. Na+/Proline-L symporter
   Sodium [extracellular space] + L-Proline [extracellular space] -> Sodium [cytosol] + L-Proline [cytosol]
   Genes: NP_746634.1

38. Pyridoxine transport via diffusion
   Pyridoxine [extracellular space] <-> Pyridoxine [cytosol]

39. Pyruvate transport in via proton symport
   H+ [extracellular space] + Pyruvate [extracellular space] <-> H+ [cytosol] + Pyruvate [cytosol]
   Genes: NP_746687.1

40. L-serine via sodium symport
   Sodium [extracellular space] + L-Serine [extracellular space] -> Sodium [cytosol] + L-Serine [cytosol]
   Genes: NP_744591.1

41. SO4t4 2
   2 Sodium [extracellular space] + Sulfate [extracellular space] -> 2 Sodium [cytosol] + Sulfate [cytosol]
   Genes: NP_746061.1

42. Spermidine transport out via proton antiport
   Spermidine [cytosol] + H+ [extracellular space] -> H+ [cytosol] + Spermidine [extracellular space]
   Genes: NP_742650.1

43. Succinate transport via proton symport (2 H)
   2 H+ [extracellular space] + Succinate [extracellular space] -> 2 H+ [cytosol] + Succinate [cytosol]
   Genes: NP_744206.2

44. Succinate transport via proton symport
   H+ [extracellular space] + Succinate [extracellular space] <-> H+ [cytosol] + Succinate [cytosol]
   Genes: NP_744206.2

45. L-threonine  via sodium symport
   Sodium [extracellular space] + L-Threonine [extracellular space] -> Sodium [cytosol] + L-Threonine [cytosol]
   Genes: NP_744591.1

46. Uracil transport via facilated diffusion
   Uracil [extracellular space] <-> Uracil [cytosol]
   Genes: NP_742906.1

47. Xanthosine transport in via proton symport
   H+ [extracellular space] + Xanthosine [extracellular space] <-> H+ [cytosol] + Xanthosine [cytosol]
   Genes: NP_745777.1

Genes: NP_745055.1, NP_746521.1, NP_745268.1, NP_742870.1, NP_746122.1, NP_746572.1, NP_742661.1, NP_746945.1, NP_745859.1, NP_743419.1, NP_744206.2, NP_746087.1, NP_745777.1, NP_746398.1, NP_744078.1, NP_746617.1, NP_747456.1, NP_746687.1, NP_743744.1, NP_744375.1, NP_744376.1, NP_744377.1, NP_744379.1, NP_746088.1, NP_747167.3, NP_745693.1, NP_745004.1, NP_743532.1, NP_746634.1, NP_743220.1, NP_746546.1, NP_744591.1, NP_746061.1, NP_742650.1, NP_742906.1